Cardiolipin Biosynthesis CL(i-14:0/i-15:0/a-21:0/18:2(9Z,11Z))[rac] (SMP0434910, PW450001)

Organism: Homo sapiens
Category: Metabolite Pathway / Metabolic

Description
Cardiolipin (CL) is an important component of the inner mitochondrial membrane where it constitutes about 20% of the total lipid composition. It is essential for the optimal function of numerous enzymes that are involved in mitochondrial energy metabolism (Wikipedia). Cardiolipin biosynthesis occurs mainly in the mitochondria, but there also exists an alternative synthesis route for CDP-diacylglycerol that takes place in the endoplasmic reticulum. This second route may supplement this pathway. All membrane-localized enzymes are coloured dark green in the image. First, dihydroxyacetone phosphate (or glycerone phosphate) from glycolysis is used by the cytosolic enzyme glycerol-3-phosphate dehydrogenase [NAD(+)] to synthesize sn-glycerol 3-phosphate. Second, the mitochondrial outer membrane enzyme glycerol-3-phosphate acyltransferase esterifies an acyl-group to the sn-1 position of sn-glycerol 3-phosphate to form 1-acyl-sn-glycerol 3-phosphate (lysophosphatidic acid or LPA). Third, the enzyme 1-acyl-sn-glycerol-3-phosphate acyltransferase converts LPA into phosphatidic acid (PA or 1,2-diacyl-sn-glycerol 3-phosphate) by esterifying an acyl-group to the sn-2 position of the glycerol backbone. PA is then transferred to the inner mitochondrial membrane to continue cardiolipin synthesis. Fourth, magnesium-dependent phosphatidate cytidylyltransferase catalyzes the conversion of PA into CDP-diacylglycerol. Fifth, CDP-diacylglycerol--glycerol-3-phosphate 3-phosphatidyltransferase synthesizes phosphatidylglycerophosphate (PGP). Sixth, phosphatidylglycerophosphatase and protein-tyrosine phosphatase dephosphorylates PGP to form phosphatidylglycerol (PG). Last, cardiolipin synthase catalyzes the synthesis of cardiolipin by transferring a phosphatidyl group from a second CDP-diacylglycerol to PG. It requires a divalent metal cation cofactor.

Reactions among these elements
1. Dihydroxyacetone phosphate + NADH => Glycerol 3-phosphate + NAD; enzyme: Glycerol-3-phosphate dehydrogenase [NAD(+)], cytoplasmic (GPD1)
2. Isotetradecanoyl-CoA + Glycerol 3-phosphate => Coenzyme A + LysoPA(i-14:0/0:0); enzyme: Glycerol-3-phosphate acyltransferase (GPAM)
3. LysoPA(i-14:0/0:0) + Isopentadecanoyl-CoA => PA(i-14:0/i-15:0) + Coenzyme A; enzyme: 1-Acyl-sn-glycerol-3-phosphate acyltransferase epsilon (AGPAT5)
4. Cytidine triphosphate + PA(i-14:0/i-15:0) => Pyrophosphate + CDP-DG(i-14:0/i-15:0); enzyme: Phosphatidate cytidylyltransferase 2 (CDS2)
5. CDP-DG(i-14:0/i-15:0) + Glycerol 3-phosphate => PGP(i-14:0/i-15:0) + Cytidine monophosphate; enzyme: CDP-diacylglycerol--glycerol-3-phosphate 3-phosphatidyltransferase, mitochondrial (PGS1)

Proteins
Glycerol-3-phosphate dehydrogenase [NAD(+)], cytoplasmic (GPD1, P21695); 1-Acyl-sn-glycerol-3-phosphate acyltransferase epsilon (AGPAT5, Q9NUQ2); Phosphatidate cytidylyltransferase 2 (CDS2, O95674); CDP-diacylglycerol--glycerol-3-phosphate 3-phosphatidyltransferase, mitochondrial (PGS1, Q32NB8); Phosphatidylglycerophosphatase and protein-tyrosine phosphatase 1 (PTPMT1, Q8WUK0); Cardiolipin synthase (CRLS1, Q9UJA2); Glycerol-3-phosphate acyltransferase

Genes in the diagram
GPAM

Metabolites
CDP-DG(a-21:0/18:2(9Z,11Z)); CDP-DG(i-14:0/i-15:0); Coenzyme A; Cytidine monophosphate; Cytidine triphosphate; Dihydroxyacetone phosphate; Glycerol 3-phosphate; Hydrogen Ion; Isopentadecanoyl-CoA; Isotetradecanoyl-CoA; LysoPA(i-14:0/0:0); NAD; NADH; PA(i-14:0/i-15:0); PG(16:0/16:0); PGP(i-14:0/i-15:0); Phosphate; Pyrophosphate; Water

References
PMID 16678169, PMID 21173190, PMID 22409430, PMID 16460752, PMID 24549054, PMID 7772607, PMID 14702039, PMID 17974005